Path2Models BMID000000141753: Arginine and proline metabolism
Organism: Rickettsia rickettsii str. Hlp#2
7 reactions and 4 genes.
The model assigns no subsystems; reactions are grouped by the KEGG pathway of their KEGG reaction, so a group may be only a fragment of its pathway. Arrows are two-way because the pipeline did not curate directions.

- H(+) + L-glutamine zwitterion + ADP + phosphate <=> NH4(+) + ATP + L-glutamate in the intracellular. L-Glutamate:ammonia ligase (ADP-forming) (EC 6.3.1.2), encoded by RPK_02725. KEGG R00253.
- H2O + NAD(+) + L-glutamate <=> H(+) + NADH(2-) + NH4(+) + 2-oxoglutarate in the intracellular. L-glutamate:NAD+ oxidoreductase (deaminating) (EC 1.4.1.2, 1.4.1.3, 1.4.1.4), encoded by RPK_06430 or RPK_00660. KEGG R00243.
- 2-oxoglutarate + 4-hydroxy-L-glutamate(1-) <=> L-glutamate + D-4-hydroxy-2-oxoglutarate in the intracellular. L-erythro-4-hydroxyglutamate:2-oxoglutarate aminotransferase (EC 2.6.1.1, 2.6.1.23), encoded by RPK_00660. KEGG R05052.
- 4-hydroxy-L-glutamate(1-) + oxaloacetate <=> D-4-hydroxy-2-oxoglutarate + D-aspartate(1-) in the intracellular. D-Aspartate:2-oxoglutarate aminotransferase (EC 2.6.1.21), encoded by RPK_00660. KEGG R05053.
- H2O + L-glutamine zwitterion <=> NH4(+) + L-glutamate in the intracellular. L-Glutamine amidohydrolase (EC 1.4.1.13, 1.4.7.1, 3.5.1.2, 3.5.1.38, 4.3.3.6, 6.3.5.4, 6.3.5.5), encoded by RPK_02725. KEGG R00256.
- H2O + NADP(+) + L-glutamate <=> H(+) + NH4(+) + 2-oxoglutarate + NADPH in the intracellular. L-Glutamate:NADP+ oxidoreductase (deaminating) (EC 1.4.1.13, 1.4.1.2, 1.4.1.3, 1.4.1.4), encoded by RPK_00660 or RPK_06430. KEGG R00248.
- ATP + N-acetyl-L-glutamate(2-) <=> N-acetyl-L-gamma-glutamyl phosphate(3-) + ADP in the intracellular. ATP:N-acetyl-L-glutamate 5-phosphotransferase (EC 2.7.2.8), encoded by RPK_00765. KEGG R02649.